One subsystem of Model Exported from COBRA Toolbox (hongzhonglu/yeast_GEM_multi_omics_analysis), a genome-scale metabolic model of Saccharomyces cerevisiae S288C: 119 reactions and 26 genes.

1. alcohol dehydrogenase (glycerol, NADP)
   D-glyceraldehyde + H+ + NADPH => glycerol + NADP(+)  (cytoplasm)
   Genes: YPR1 or GRE3

2. dihydroxyacetone kinase
   ATP + glycerone => ADP + dihydroxyacetone phosphate + H+  (cytoplasm)
   Genes: DAK2 or DAK1

3. glycerol-3-phosphatase
   glycerol 3-phosphate + H2O => glycerol + phosphate  (cytoplasm)
   Genes: GPP2 or GPP1

4. glycerol-3-phosphate acyltransferase (16:0), ER membrane
   2 H+ + palmitoyl-CoA + glycerol 3-phosphate => CoA + 1-acyl-sn-glycerol 3-phosphate (16:0)  (cytoplasm)
   Genes: SCT1 or GPT2
   Note: model.S(1281,1000) curated (PR #222)

5. 1-acyl-sn-glycerol-3-phosphate acyltransferase (1-16:0, 2-16:1), ER membrane
   palmitoleoyl-CoA(4-) + 1-acyl-sn-glycerol 3-phosphate (16:0) => CoA + phosphatidate (1-16:0, 2-16:1)  (cytoplasm)
   Genes: ALE1

6. 1-acyl-sn-glycerol-3-phosphate acyltransferase (1-16:0, 2-18:1), ER membrane
   oleoyl-CoA + 1-acyl-sn-glycerol 3-phosphate (16:0) => CoA + phosphatidate (1-16:0, 2-18:1)  (cytoplasm)
   Genes: SLC1 or ALE1

7. glycerol-3-phosphate acyltransferase (16:1), ER membrane
   2 H+ + palmitoleoyl-CoA(4-) + glycerol 3-phosphate => CoA + 1-acyl-sn-glycerol 3-phosphate (16:1)  (cytoplasm)
   Genes: SCT1 or GPT2
   Note: model.S(1281,1001) curated (PR #222)

8. 1-acyl-sn-glycerol-3-phosphate acyltransferase (1-16:1, 2-16:1), ER membrane
   palmitoleoyl-CoA(4-) + 1-acyl-sn-glycerol 3-phosphate (16:1) => CoA + phosphatidate (1-16:1, 2-16:1)  (cytoplasm)
   Genes: ALE1

9. PA phosphatase (1-16:1, 2-16:1), ER membrane
   H2O + phosphatidate (1-16:1, 2-16:1) => 2 H+ + phosphate + diglyceride (1-16:1, 2-16:1)  (cytoplasm)
   Genes: PAH1
   Note: model.S(1281,1038) curated (PR #222)

10. diacylglycerol acyltransferase (1-16:1, 2-16:1, 3-16:1), ER membrane
   palmitoleoyl-CoA(4-) + diglyceride (1-16:1, 2-16:1) => CoA + triglyceride (1-16:1, 2-16:1, 3-16:1)  (cytoplasm)
   Genes: ARE1 or ARE2 or DGA1

11. PE (1-16:1, 2-16:1) diacylglycerol (1-16:1, 2-16:1) acyltransferase, ER membrane
   diglyceride (1-16:1, 2-16:1) + phosphatidylethanolamine (1-16:1, 2-16:1) <=> triglyceride (1-16:1, 2-16:1, 3-16:1) + 1-acylglycerophosphoethanolamine (16:1)  (cytoplasm)
   Genes: LRO1

12. 1-acyl-sn-glycerol-3-phosphate acyltransferase (1-16:1, 2-18:1), ER membrane
   oleoyl-CoA + 1-acyl-sn-glycerol 3-phosphate (16:1) => CoA + phosphatidate (1-16:1, 2-18:1)  (cytoplasm)
   Genes: SLC1 or ALE1

13. PA phosphatase (1-16:1, 2-18:1), ER membrane
   H2O + phosphatidate (1-16:1, 2-18:1) => 2 H+ + phosphate + diglyceride (1-16:1, 2-18:1)  (cytoplasm)
   Genes: PAH1
   Note: model.S(1281,1039) curated (PR #222)

14. glycerol-3-phosphate acyltransferase (18:0), ER membrane
   2 H+ + stearoyl-CoA + glycerol 3-phosphate => CoA + 1-acyl-sn-glycerol 3-phosphate (18:0)  (cytoplasm)
   Genes: GPT2
   Note: model.S(1281,1002) curated (PR #222)

15. 1-acyl-sn-glycerol-3-phosphate acyltransferase (1-18:0, 2-16:1), ER membrane
   palmitoleoyl-CoA(4-) + 1-acyl-sn-glycerol 3-phosphate (18:0) => CoA + phosphatidate (1-18:0, 2-16:1)  (cytoplasm)
   Genes: ALE1

16. 1-acyl-sn-glycerol-3-phosphate acyltransferase (1-18:0, 2-18:1), ER membrane
   oleoyl-CoA + 1-acyl-sn-glycerol 3-phosphate (18:0) => CoA + phosphatidate (1-18:0, 2-18:1)  (cytoplasm)
   Genes: SLC1 or ALE1

17. glycerol-3-phosphate acyltransferase (18:1), ER membrane
   2 H+ + oleoyl-CoA + glycerol 3-phosphate => CoA + 1-acyl-sn-glycerol 3-phosphate (18:1)  (cytoplasm)
   Genes: GPT2
   Note: model.S(1281,1003) curated (PR #222)

18. 1-acyl-sn-glycerol-3-phosphate acyltransferase (1-18:1, 2-16:1), ER membrane
   palmitoleoyl-CoA(4-) + 1-acyl-sn-glycerol 3-phosphate (18:1) => CoA + phosphatidate (1-18:1, 2-16:1)  (cytoplasm)
   Genes: ALE1

19. PA phosphatase (1-18:1, 2-16:1), ER membrane
   H2O + phosphatidate (1-18:1, 2-16:1) => 2 H+ + phosphate + diglyceride (1-18:1, 2-16:1)  (cytoplasm)
   Genes: PAH1
   Note: model.S(1281,1042) curated (PR #222)

20. 1-acyl-sn-glycerol-3-phosphate acyltransferase (1-18:1, 2-18:1), ER membrane
   oleoyl-CoA + 1-acyl-sn-glycerol 3-phosphate (18:1) => CoA + phosphatidate (1-18:1, 2-18:1)  (cytoplasm)
   Genes: SLC1 or ALE1

21. dihydroxyacetone phosphate acyltransferase (16:0), ER membrane
   2 H+ + palmitoyl-CoA + dihydroxyacetone phosphate => CoA + acylglycerone phosphate (16:0)  (cytoplasm)
   Genes: SCT1 or GPT2
   Note: model.S(1281,1004) curated (PR #222)

22. dihydroxyacetone phosphate acyltransferase (16:1), ER membrane
   2 H+ + palmitoleoyl-CoA(4-) + dihydroxyacetone phosphate => CoA + acylglycerone phosphate (16:1)  (cytoplasm)
   Genes: SCT1 or GPT2
   Note: model.S(1281,1005) curated (PR #222)

23. dihydroxyacetone phosphate acyltransferase (18:0), ER membrane
   2 H+ + stearoyl-CoA + dihydroxyacetone phosphate => CoA + acylglycerone phosphate (18:0)  (cytoplasm)
   Genes: GPT2
   Note: model.S(1281,1006) curated (PR #222)

24. dihydroxyacetone phosphate acyltransferase (18:1), ER membrane
   2 H+ + oleoyl-CoA + dihydroxyacetone phosphate => CoA + acylglycerone phosphate (18:1)  (cytoplasm)
   Genes: GPT2
   Note: model.S(1281,1007) curated (PR #222)

25. glycerol-3-phosphate acyltransferase (16:0), lipid particle
   glycerol 3-phosphate + 2 H+ + palmitoyl-CoA => CoA + 1-acyl-sn-glycerol 3-phosphate (16:0)  (cytoplasm)
   Genes: GPT2
   Note: model.S(1281,1008) curated (PR #222)

26. 1-acyl-sn-glycerol-3-phosphate acyltransferase (1-16:0, 2-18:1), lipid particle
   oleoyl-CoA + 1-acyl-sn-glycerol 3-phosphate (16:0) => CoA + phosphatidate (1-16:0, 2-18:1)  (cytoplasm)
   Genes: SLC1 or TGL4 or TGL5

27. glycerol-3-phosphate acyltransferase (16:1), lipid particle
   glycerol 3-phosphate + 2 H+ + palmitoleoyl-CoA(4-) => CoA + 1-acyl-sn-glycerol 3-phosphate (16:1)  (cytoplasm)
   Genes: GPT2
   Note: model.S(1281,1009) curated (PR #222)

28. 1-acyl-sn-glycerol-3-phosphate acyltransferase (1-16:1, 2-18:1), lipid particle
   oleoyl-CoA + 1-acyl-sn-glycerol 3-phosphate (16:1) => CoA + phosphatidate (1-16:1, 2-18:1)  (cytoplasm)
   Genes: SLC1 or TGL4 or TGL5

29. glycerol-3-phosphate acyltransferase (18:0), lipid particle
   glycerol 3-phosphate + 2 H+ + stearoyl-CoA => CoA + 1-acyl-sn-glycerol 3-phosphate (18:0)  (cytoplasm)
   Genes: GPT2
   Note: model.S(1281,1010) curated (PR #222)

30. 1-acyl-sn-glycerol-3-phosphate acyltransferase (1-18:0, 2-18:1), lipid particle
   oleoyl-CoA + 1-acyl-sn-glycerol 3-phosphate (18:0) => CoA + phosphatidate (1-18:0, 2-18:1)  (cytoplasm)
   Genes: SLC1 or TGL4 or TGL5

31. glycerol-3-phosphate acyltransferase (18:1), lipid particle
   glycerol 3-phosphate + 2 H+ + oleoyl-CoA => CoA + 1-acyl-sn-glycerol 3-phosphate (18:1)  (cytoplasm)
   Genes: GPT2
   Note: model.S(1281,1011) curated (PR #222)

32. 1-acyl-sn-glycerol-3-phosphate acyltransferase (1-18:1, 2-18:1), lipid particle
   oleoyl-CoA + 1-acyl-sn-glycerol 3-phosphate (18:1) => CoA + phosphatidate (1-18:1, 2-18:1)  (cytoplasm)
   Genes: SLC1 or TGL4 or TGL5

33. dihydroxyacetone phosphate acyltransferase (16:0), lipid particle
   dihydroxyacetone phosphate + 2 H+ + palmitoyl-CoA => CoA + acylglycerone phosphate (16:0)  (cytoplasm)
   Genes: GPT2
   Note: model.S(605,1012) curated (PR #222)

34. dihydroxyacetone phosphate acyltransferase (16:1), lipid particle
   dihydroxyacetone phosphate + 2 H+ + palmitoleoyl-CoA(4-) => CoA + acylglycerone phosphate (16:1)  (cytoplasm)
   Genes: GPT2
   Note: model.S(605,1013) curated (PR #222)

35. dihydroxyacetone phosphate acyltransferase (18:0), lipid particle
   dihydroxyacetone phosphate + 2 H+ + stearoyl-CoA => CoA + acylglycerone phosphate (18:0)  (cytoplasm)
   Genes: GPT2
   Note: model.S(605,1014) curated (PR #222)

36. dihydroxyacetone phosphate acyltransferase (18:1), lipid particle
   dihydroxyacetone phosphate + 2 H+ + oleoyl-CoA => CoA + acylglycerone phosphate (18:1)  (cytoplasm)
   Genes: GPT2
   Note: model.S(605,1015) curated (PR #222)

37. PA phosphatase (1-16:1, 2-16:1), Golgi membrane
   H2O + phosphatidate (1-16:1, 2-16:1) => phosphate + diglyceride (1-16:1, 2-16:1) + 2 H+  (cytoplasm)
   Genes: LPP1
   Note: model.S(1640,1054) curated (PR #222)

38. PA phosphatase (1-18:0, 2-16:1), Golgi membrane
   H2O + phosphatidate (1-18:0, 2-16:1) => phosphate + diglyceride (1-18:0, 2-16:1) + 2 H+  (cytoplasm)
   Genes: LPP1
   Note: model.S(1640,1056) curated (PR #222)

39. PA phosphatase (1-18:0, 2-18:1), Golgi membrane
   H2O + phosphatidate (1-18:0, 2-18:1) => phosphate + diglyceride (1-18:0, 2-18:1) + 2 H+  (cytoplasm)
   Genes: LPP1
   Note: model.S(1640,1057) curated (PR #222)

40. PA phosphatase (1-18:1, 2-16:1), Golgi membrane
   H2O + phosphatidate (1-18:1, 2-16:1) => phosphate + diglyceride (1-18:1, 2-16:1) + 2 H+  (cytoplasm)
   Genes: LPP1
   Note: model.S(1640,1058) curated (PR #222)

41. diacylglycerol acyltransferase (1-18:0, 2-16:1, 3-16:0), ER membrane
   palmitoyl-CoA + diglyceride (1-18:0, 2-16:1) => CoA + triglyceride (1-18:0, 2-16:1, 3-16:0)  (cytoplasm)
   Genes: ARE1 or ARE2 or DGA1

42. diacylglycerol acyltransferase (1-16:0, 2-18:1, 3-16:1), ER membrane
   palmitoleoyl-CoA(4-) + diglyceride (1-16:0, 2-18:1) => CoA + triglyceride (1-16:0, 2-18:1, 3-16:1)  (cytoplasm)
   Genes: ARE1 or ARE2 or DGA1

43. PC (1-18:1, 2-16:1) diacylglycerol (1-16:0, 2-16:1) acyltransferase, ER membrane
   diglyceride (1-16:0, 2-16:1) + phosphatidylcholine (1-18:1, 2-16:1) <=> triglyceride (1-16:0, 2-16:1, 3-16:1) + 1-acylglycerophosphocholine (18:1)  (cytoplasm)
   Genes: LRO1

44. lysoPA phosphatase (16:0), cytoplasm
   H2O + 1-acyl-sn-glycerol 3-phosphate (16:0) => 2 H+ + phosphate + 1-monoglyceride (16:0)  (cytoplasm)
   Genes: PHM8
   Note: model.S(601,1914) curated (PR #222)

45. lysoPA phosphatase (16:1), cytoplasm
   H2O + 1-acyl-sn-glycerol 3-phosphate (16:1) => 2 H+ + phosphate + 1-monoglyceride (16:1)  (cytoplasm)
   Genes: PHM8
   Note: model.S(601,1915) curated (PR #222)

46. lysoPA phosphatase (18:0), cytoplasm
   H2O + 1-acyl-sn-glycerol 3-phosphate (18:0) => 2 H+ + phosphate + 1-monoglyceride (18:0)  (cytoplasm)
   Genes: PHM8
   Note: model.S(601,1916) curated (PR #222)

47. lysoPA phosphatase (18:1), cytoplasm
   H2O + 1-acyl-sn-glycerol 3-phosphate (18:1) => 2 H+ + phosphate + 1-monoglyceride (18:1)  (cytoplasm)
   Genes: PHM8
   Note: model.S(601,1917) curated (PR #222)

48. TAG lipase (1-16:0, 2-16:1, 3-16:0), lipid particle
   triglyceride (1-16:0, 2-16:1, 3-16:0) + H2O => H+ + palmitate + diglyceride (1-16:0, 2-16:1)  (cytoplasm)
   Genes: LDH1 or TGL4 or TGL3 or TGL5 or ATG15

49. TAG lipase (1-16:0, 2-16:1, 3-16:1), lipid particle
   triglyceride (1-16:0, 2-16:1, 3-16:1) + H2O => H+ + palmitoleate + diglyceride (1-16:0, 2-16:1)  (cytoplasm)
   Genes: LDH1 or TGL4 or TGL3 or TGL5

50. TAG lipase (1-16:0, 2-16:1, 3-18:0), lipid particle
   triglyceride (1-16:0, 2-16:1, 3-18:0) + H2O => H+ + stearate + diglyceride (1-16:0, 2-16:1)  (cytoplasm)
   Genes: LDH1 or TGL4 or TGL3 or TGL5

51. TAG lipase (1-16:0, 2-16:1, 3-18:1), lipid particle
   triglyceride (1-16:0, 2-16:1, 3-18:1) + H2O => H+ + oleate + diglyceride (1-16:0, 2-16:1)  (cytoplasm)
   Genes: LDH1 or TGL4 or TGL3 or TGL5

52. TAG lipase (1-16:1, 2-16:1, 3-16:0), lipid particle
   triglyceride (1-16:1, 2-16:1, 3-16:0) + H2O => H+ + palmitate + diglyceride (1-16:1, 2-16:1)  (cytoplasm)
   Genes: LDH1 or TGL4 or TGL3 or TGL5

53. TAG lipase (1-16:1, 2-16:1, 3-16:1), lipid particle
   triglyceride (1-16:1, 2-16:1, 3-16:1) + H2O => H+ + palmitoleate + diglyceride (1-16:1, 2-16:1)  (cytoplasm)
   Genes: LDH1 or TGL4 or TGL3 or TGL5

54. TAG lipase (1-16:1, 2-16:1, 3-18:0), lipid particle
   triglyceride (1-16:1, 2-16:1, 3-18:0) + H2O => H+ + stearate + diglyceride (1-16:1, 2-16:1)  (cytoplasm)
   Genes: LDH1 or TGL4 or TGL3 or TGL5

55. TAG lipase (1-16:1, 2-16:1, 3-18:1), lipid particle
   triglyceride (1-16:1, 2-16:1, 3-18:1) + H2O => H+ + oleate + diglyceride (1-16:1, 2-16:1)  (cytoplasm)
   Genes: LDH1 or TGL4 or TGL3 or TGL5

56. TAG lipase (1-18:0, 2-16:1, 3-16:0), lipid particle
   triglyceride (1-18:0, 2-16:1, 3-16:0) + H2O => H+ + palmitate + diglyceride (1-18:0, 2-16:1)  (cytoplasm)
   Genes: LDH1 or TGL4 or TGL3 or TGL5

57. TAG lipase (1-18:0, 2-16:1, 3-16:1), lipid particle
   triglyceride (1-18:0, 2-16:1, 3-16:1) + H2O => H+ + palmitoleate + diglyceride (1-18:0, 2-16:1)  (cytoplasm)
   Genes: LDH1 or TGL4 or TGL3 or TGL5

58. TAG lipase (1-18:0, 2-16:1, 3-18:0), lipid particle
   triglyceride (1-18:0, 2-16:1, 3-18:0) + H2O => H+ + stearate + diglyceride (1-18:0, 2-16:1)  (cytoplasm)
   Genes: LDH1 or TGL4 or TGL3 or TGL5

59. TAG lipase (1-18:0, 2-16:1, 3-18:1), lipid particle
   triglyceride (1-18:0, 2-16:1, 3-18:1) + H2O => H+ + oleate + diglyceride (1-18:0, 2-16:1)  (cytoplasm)
   Genes: LDH1 or TGL4 or TGL3 or TGL5

60. TAG lipase (1-18:1, 2-16:1, 3-16:0), lipid particle
   triglyceride (1-18:1, 2-16:1, 3-16:0) + H2O => H+ + palmitate + diglyceride (1-18:1, 2-16:1)  (cytoplasm)
   Genes: LDH1 or TGL4 or TGL3 or TGL5

61. TAG lipase (1-18:1, 2-16:1, 3-16:1), lipid particle
   triglyceride (1-18:1, 2-16:1, 3-16:1) + H2O => H+ + palmitoleate + diglyceride (1-18:1, 2-16:1)  (cytoplasm)
   Genes: LDH1 or TGL4 or TGL3 or TGL5

62. TAG lipase (1-18:1, 2-16:1, 3-18:0), lipid particle
   triglyceride (1-18:1, 2-16:1, 3-18:0) + H2O => H+ + stearate + diglyceride (1-18:1, 2-16:1)  (cytoplasm)
   Genes: LDH1 or TGL4 or TGL3 or TGL5

63. TAG lipase (1-18:1, 2-16:1, 3-18:1), lipid particle
   triglyceride (1-18:1, 2-16:1, 3-18:1) + H2O => H+ + oleate + diglyceride (1-18:1, 2-16:1)  (cytoplasm)
   Genes: LDH1 or TGL4 or TGL3 or TGL5

64. TAG lipase (1-16:0, 2-18:1, 3-16:0), lipid particle
   triglyceride (1-16:0, 2-18:1, 3-16:0) + H2O => H+ + palmitate + diglyceride (1-16:0, 2-18:1)  (cytoplasm)
   Genes: LDH1 or TGL4 or TGL3 or TGL5

65. TAG lipase (1-16:0, 2-18:1, 3-16:1), lipid particle
   triglyceride (1-16:0, 2-18:1, 3-16:1) + H2O => H+ + palmitoleate + diglyceride (1-16:0, 2-18:1)  (cytoplasm)
   Genes: LDH1 or TGL4 or TGL3 or TGL5

66. TAG lipase (1-16:0, 2-18:1, 3-18:0), lipid particle
   triglyceride (1-16:0, 2-18:1, 3-18:0) + H2O => H+ + stearate + diglyceride (1-16:0, 2-18:1)  (cytoplasm)
   Genes: LDH1 or TGL4 or TGL3 or TGL5

67. TAG lipase (1-16:0, 2-18:1, 3-18:1), lipid particle
   triglyceride (1-16:0, 2-18:1, 3-18:1) + H2O => H+ + oleate + diglyceride (1-16:0, 2-18:1)  (cytoplasm)
   Genes: LDH1 or TGL4 or TGL3 or TGL5

68. TAG lipase (1-16:1, 2-18:1, 3-16:0), lipid particle
   triglyceride (1-16:1, 2-18:1, 3-16:0) + H2O => H+ + palmitate + diglyceride (1-16:1, 2-18:1)  (cytoplasm)
   Genes: LDH1 or TGL4 or TGL3 or TGL5

69. TAG lipase (1-16:1, 2-18:1, 3-16:1), lipid particle
   triglyceride (1-16:1, 2-18:1, 3-16:1) + H2O => H+ + palmitoleate + diglyceride (1-16:1, 2-18:1)  (cytoplasm)
   Genes: LDH1 or TGL4 or TGL3 or TGL5

70. TAG lipase (1-16:1, 2-18:1, 3-18:0), lipid particle
   triglyceride (1-16:1, 2-18:1, 3-18:0) + H2O => H+ + stearate + diglyceride (1-16:1, 2-18:1)  (cytoplasm)
   Genes: LDH1 or TGL4 or TGL3 or TGL5

71. TAG lipase (1-16:1, 2-18:1, 3-18:1), lipid particle
   triglyceride (1-16:1, 2-18:1, 3-18:1) + H2O => H+ + oleate + diglyceride (1-16:1, 2-18:1)  (cytoplasm)
   Genes: LDH1 or TGL4 or TGL3 or TGL5

72. TAG lipase (1-18:0, 2-18:1, 3-16:0), lipid particle
   triglyceride (1-18:0, 2-18:1, 3-16:0) + H2O => H+ + palmitate + diglyceride (1-18:0, 2-18:1)  (cytoplasm)
   Genes: LDH1 or TGL4 or TGL3 or TGL5

73. TAG lipase (1-18:0, 2-18:1, 3-16:1), lipid particle
   triglyceride (1-18:0, 2-18:1, 3-16:1) + H2O => H+ + palmitoleate + diglyceride (1-18:0, 2-18:1)  (cytoplasm)
   Genes: LDH1 or TGL4 or TGL3 or TGL5

74. TAG lipase (1-18:0, 2-18:1, 3-18:0), lipid particle
   triglyceride (1-18:0, 2-18:1, 3-18:0) + H2O => H+ + stearate + diglyceride (1-18:0, 2-18:1)  (cytoplasm)
   Genes: LDH1 or TGL4 or TGL3 or TGL5

75. TAG lipase (1-18:0, 2-18:1, 3-18:1), lipid particle
   triglyceride (1-18:0, 2-18:1, 3-18:1) + H2O => H+ + oleate + diglyceride (1-18:0, 2-18:1)  (cytoplasm)
   Genes: LDH1 or TGL4 or TGL3 or TGL5

76. TAG lipase (1-18:1, 2-18:1, 3-16:0), lipid particle
   triglyceride (1-18:1, 2-18:1, 3-16:0) + H2O => H+ + palmitate + diglyceride (1-18:1, 2-18:1)  (cytoplasm)
   Genes: LDH1 or TGL4 or TGL3 or TGL5

77. TAG lipase (1-18:1, 2-18:1, 3-16:1), lipid particle
   triglyceride (1-18:1, 2-18:1, 3-16:1) + H2O => H+ + palmitoleate + diglyceride (1-18:1, 2-18:1)  (cytoplasm)
   Genes: LDH1 or TGL4 or TGL3 or TGL5

78. TAG lipase (1-18:1, 2-18:1, 3-18:0), lipid particle
   triglyceride (1-18:1, 2-18:1, 3-18:0) + H2O => H+ + stearate + diglyceride (1-18:1, 2-18:1)  (cytoplasm)
   Genes: LDH1 or TGL4 or TGL3 or TGL5

79. TAG lipase (1-18:1, 2-18:1, 3-18:1), lipid particle
   triglyceride (1-18:1, 2-18:1, 3-18:1) + H2O => H+ + oleate + diglyceride (1-18:1, 2-18:1)  (cytoplasm)
   Genes: LDH1 or TGL4 or TGL3 or TGL5

80. MAG lipase (1-16:0), lipid particle
   H2O + 1-monoglyceride (16:0) => H+ + palmitate + glycerol  (cytoplasm)
   Genes: YJU3

81. MAG lipase (1-16:1), lipid particle
   H2O + 1-monoglyceride (16:1) => H+ + palmitoleate + glycerol  (cytoplasm)
   Genes: YJU3

82. MAG lipase (1-18:0), lipid particle
   H2O + 1-monoglyceride (18:0) => H+ + stearate + glycerol  (cytoplasm)
   Genes: YJU3

83. MAG lipase (1-18:1), lipid particle
   H2O + 1-monoglyceride (18:1) => H+ + oleate + glycerol  (cytoplasm)
   Genes: YJU3

84. PC phospholipase A2 (1-16:0, 2-16:1), lipid particle
   H2O + phosphatidylcholine (1-16:0, 2-16:1) => H+ + palmitoleate + 1-acylglycerophosphocholine (16:0)  (cytoplasm)
   Genes: TGL4

85. PC phospholipase A2 (1-16:1, 2-16:1), lipid particle
   H2O + phosphatidylcholine (1-16:1, 2-16:1) => H+ + palmitoleate + 1-acylglycerophosphocholine (16:1)  (cytoplasm)
   Genes: TGL4

86. PC phospholipase A2 (1-18:0, 2-16:1), lipid particle
   H2O + phosphatidylcholine (1-18:0, 2-16:1) => H+ + palmitoleate + 1-acylglycerophosphocholine (18:0)  (cytoplasm)
   Genes: TGL4

87. PC phospholipase A2 (1-18:1, 2-16:1), lipid particle
   H2O + phosphatidylcholine (1-18:1, 2-16:1) => H+ + palmitoleate + 1-acylglycerophosphocholine (18:1)  (cytoplasm)
   Genes: TGL4

88. PC phospholipase A2 (1-16:0, 2-18:1), lipid particle
   H2O + phosphatidylcholine (1-16:0, 2-18:1) => H+ + oleate + 1-acylglycerophosphocholine (16:0)  (cytoplasm)
   Genes: TGL4

89. PC phospholipase A2 (1-16:1, 2-18:1), lipid particle
   H2O + phosphatidylcholine (1-16:1, 2-18:1) => H+ + oleate + 1-acylglycerophosphocholine (16:1)  (cytoplasm)
   Genes: TGL4

90. PC phospholipase A2 (1-18:0, 2-18:1), lipid particle
   H2O + phosphatidylcholine (1-18:0, 2-18:1) => H+ + oleate + 1-acylglycerophosphocholine (18:0)  (cytoplasm)
   Genes: TGL4

91. PC phospholipase A2 (1-18:1, 2-18:1), lipid particle
   H2O + phosphatidylcholine (1-18:1, 2-18:1) => H+ + oleate + 1-acylglycerophosphocholine (18:1)  (cytoplasm)
   Genes: TGL4

92. PE phospholipase A2 (1-16:0, 2-16:1), lipid particle
   H2O + phosphatidylethanolamine (1-16:0, 2-16:1) => H+ + palmitoleate + 1-acylglycerophosphoethanolamine (16:0)  (cytoplasm)
   Genes: TGL4

93. PE phospholipase A2 (1-16:1, 2-16:1), lipid particle
   H2O + phosphatidylethanolamine (1-16:1, 2-16:1) => H+ + palmitoleate + 1-acylglycerophosphoethanolamine (16:1)  (cytoplasm)
   Genes: TGL4

94. PE phospholipase A2 (1-18:0, 2-16:1), lipid particle
   H2O + phosphatidylethanolamine (1-18:0, 2-16:1) => H+ + palmitoleate + 1-acylglycerophosphoethanolamine (18:0)  (cytoplasm)
   Genes: TGL4

95. PE phospholipase A2 (1-18:1, 2-16:1), lipid particle
   H2O + phosphatidylethanolamine (1-18:1, 2-16:1) => H+ + palmitoleate + 1-acylglycerophosphoethanolamine (18:1)  (cytoplasm)
   Genes: TGL4

96. PE phospholipase A2 (1-16:0, 2-18:1), lipid particle
   H2O + phosphatidylethanolamine (1-16:0, 2-18:1) => H+ + oleate + 1-acylglycerophosphoethanolamine (16:0)  (cytoplasm)
   Genes: TGL4

97. PE phospholipase A2 (1-16:1, 2-18:1), lipid particle
   H2O + phosphatidylethanolamine (1-16:1, 2-18:1) => H+ + oleate + 1-acylglycerophosphoethanolamine (16:1)  (cytoplasm)
   Genes: TGL4

98. PE phospholipase A2 (1-18:0, 2-18:1), lipid particle
   H2O + phosphatidylethanolamine (1-18:0, 2-18:1) => H+ + oleate + 1-acylglycerophosphoethanolamine (18:0)  (cytoplasm)
   Genes: TGL4

99. PE phospholipase A2 (1-18:1, 2-18:1), lipid particle
   H2O + phosphatidylethanolamine (1-18:1, 2-18:1) => H+ + oleate + 1-acylglycerophosphoethanolamine (18:1)  (cytoplasm)
   Genes: TGL4

100. PA kinase (1-16:0, 2-16:1), Golgi membrane
   phosphatidate (1-16:0, 2-16:1) + H+ + ATP <=> ADP + 1,2-diacylglycerol 3-diphosphate (1-16:0, 2-16:1)  (cytoplasm)
   Note: model.S(1640,2934) curated (PR #222)

101. PA kinase (1-16:1, 2-16:1), Golgi membrane
   phosphatidate (1-16:1, 2-16:1) + H+ + ATP <=> ADP + 1,2-diacylglycerol 3-diphosphate (1-16:1, 2-16:1)  (cytoplasm)
   Note: model.S(1640,2935) curated (PR #222)

102. PA kinase (1-18:0, 2-16:1), Golgi membrane
   phosphatidate (1-18:0, 2-16:1) + H+ + ATP <=> ADP + 1,2-diacylglycerol 3-diphosphate (1-18:0, 2-16:1)  (cytoplasm)
   Note: model.S(1640,2936) curated (PR #222)

103. PA kinase (1-18:1, 2-16:1), Golgi membrane
   phosphatidate (1-18:1, 2-16:1) + H+ + ATP <=> ADP + 1,2-diacylglycerol 3-diphosphate (1-18:1, 2-16:1)  (cytoplasm)
   Note: model.S(1640,2937) curated (PR #222)

104. PA kinase (1-16:0, 2-18:1), Golgi membrane
   phosphatidate (1-16:0, 2-18:1) + H+ + ATP <=> ADP + 1,2-diacylglycerol 3-diphosphate (1-16:0, 2-18:1)  (cytoplasm)
   Note: model.S(1640,2938) curated (PR #222)

105. PA kinase (1-16:1, 2-18:1), Golgi membrane
   phosphatidate (1-16:1, 2-18:1) + H+ + ATP <=> ADP + 1,2-diacylglycerol 3-diphosphate (1-16:1, 2-18:1)  (cytoplasm)
   Note: model.S(1640,2939) curated (PR #222)

106. PA kinase (1-18:0, 2-18:1), Golgi membrane
   phosphatidate (1-18:0, 2-18:1) + H+ + ATP <=> ADP + 1,2-diacylglycerol 3-diphosphate (1-18:0, 2-18:1)  (cytoplasm)
   Note: model.S(1640,2940) curated (PR #222)

107. PA kinase (1-18:1, 2-18:1), Golgi membrane
   phosphatidate (1-18:1, 2-18:1) + H+ + ATP <=> ADP + 1,2-diacylglycerol 3-diphosphate (1-18:1, 2-18:1)  (cytoplasm)
   Note: model.S(1640,2941) curated (PR #222)

108. PA kinase (1-16:0, 2-16:1), vacuolar membrane
   phosphatidate (1-16:0, 2-16:1) + H+ + ATP <=> ADP + 1,2-diacylglycerol 3-diphosphate (1-16:0, 2-16:1)  (cytoplasm)
   Note: model.S(1658,2942) curated (PR #222)

109. PA kinase (1-16:1, 2-16:1), vacuolar membrane
   phosphatidate (1-16:1, 2-16:1) + H+ + ATP <=> ADP + 1,2-diacylglycerol 3-diphosphate (1-16:1, 2-16:1)  (cytoplasm)
   Note: model.S(1658,2943) curated (PR #222)

110. PA kinase (1-18:0, 2-16:1), vacuolar membrane
   phosphatidate (1-18:0, 2-16:1) + H+ + ATP <=> ADP + 1,2-diacylglycerol 3-diphosphate (1-18:0, 2-16:1)  (cytoplasm)
   Note: model.S(1658,2944) curated (PR #222)

111. PA kinase (1-18:1, 2-16:1), vacuolar membrane
   phosphatidate (1-18:1, 2-16:1) + H+ + ATP <=> ADP + 1,2-diacylglycerol 3-diphosphate (1-18:1, 2-16:1)  (cytoplasm)
   Note: model.S(1658,2945) curated (PR #222)

112. PA kinase (1-16:0, 2-18:1), vacuolar membrane
   phosphatidate (1-16:0, 2-18:1) + H+ + ATP <=> ADP + 1,2-diacylglycerol 3-diphosphate (1-16:0, 2-18:1)  (cytoplasm)
   Note: model.S(1658,2946) curated (PR #222)

113. PA kinase (1-16:1, 2-18:1), vacuolar membrane
   phosphatidate (1-16:1, 2-18:1) + H+ + ATP <=> ADP + 1,2-diacylglycerol 3-diphosphate (1-16:1, 2-18:1)  (cytoplasm)
   Note: model.S(1658,2947) curated (PR #222)

114. PA kinase (1-18:0, 2-18:1), vacuolar membrane
   phosphatidate (1-18:0, 2-18:1) + H+ + ATP <=> ADP + 1,2-diacylglycerol 3-diphosphate (1-18:0, 2-18:1)  (cytoplasm)
   Note: model.S(1658,2948) curated (PR #222)

115. PA kinase (1-18:1, 2-18:1), vacuolar membrane
   phosphatidate (1-18:1, 2-18:1) + H+ + ATP <=> ADP + 1,2-diacylglycerol 3-diphosphate (1-18:1, 2-18:1)  (cytoplasm)
   Note: model.S(1658,2949) curated (PR #222)

116. acyl-CoA:sn-glycerol-3-phosphate 1-O-acyltransferase
   Acyl-CoA + 1-acyl-sn-glycerol 3-phosphate <=> CoA + 1,2-diacyl-sn-glycerol 3-phosphate  (cytoplasm)
   Genes: ICT1 or LOA1
   Note: added after new annotation (PR #142)

117. D-Glyceraldehyde:NAD+ oxidoreductase
   D-glyceraldehyde + H2O + NAD <=> 2 H+ + NADH + D-Glycerate  (cytoplasm)
   Genes: HFD1
   Note: added after new annotation (PR #142)

118. Glycerol-2-phosphate phosphohydrolase
   H2O + glycerol 2-phosphate(2-) => glycerol + phosphate  (cytoplasm)

119. glycerol-1-phosphate phosphohydrolase
   H2O + glycerol 1-phosphate => glycerol + phosphate  (cytoplasm)
   Genes: GPP1 or GPP2
   Note: added after the Biolog update (PR #149); glycerol 1-phosphate_P Source

Genes: YPR1, GRE3, DAK2, DAK1, GPP2, GPP1, SCT1, GPT2, ALE1, SLC1, TGL4, TGL5, PAH1, LPP1, ARE1, ARE2, DGA1, LRO1, PHM8, LDH1, TGL3, ATG15, YJU3, ICT1, LOA1, HFD1

Subsystem: Glycerolipid metabolism